Path2Models BMID000000140635: Bisphenol degradation
Organism: Clostridium perfringens (strain 13 / Type A)
1 reaction and 2 genes.
The model assigns no subsystems; reactions are grouped by the KEGG pathway of their KEGG reaction, so a group may be only a fragment of its pathway. Arrows are two-way because the pipeline did not curate directions.

- H(+) + NADH(2-) + 4'-hydroxyacetophenone <-> 4-(1-hydroxyethyl)phenol + NAD(+) in the intracellular. R06891 (EC 1.1.1.-), encoded by CPE0858 or CPE1256.

Genes: CPE0858, CPE1256